One subsystem of MegaModel for ASV00074;seqs=453649;samples=728 from 1 members (ModelSEED/MicrobiomeNotebooks), a genome-scale metabolic model of Lachnospiraceae bacterium 5_1_63FAA: 3 reactions and 4 genes.
The model file names no subsystems; reactions are grouped by the subsystem or pathway that their identifiers have in BiGG, VMH, KEGG or MetaCyc, so a group may be only a fragment of its pathway.

- pantetheine + ATP ⇌ ADP + H+ + Pantetheine 4-phosphate in the cytosol. ATP:Pantothenate 4-Phosphotransferase (EC 2.7.1.33), encoded by 658089.3.2925_9.peg.
- ATP + H+ + Pantetheine 4-phosphate → Dephospho-CoA + Diphosphate in the cytosol. Phosphopantetheine Adenylyltransferase (Ec 2.7.7.3), encoded by 658089.3.1839_15.peg.
- D-4-Phosphopantothenate + CTP + L-cysteine → N-((R)-4-Phosphopantothenoyl)-L-cysteine + CMP + H+ + Diphosphate in the cytosol. (R)-4-Phosphopantothenate:L-Cysteine Ligase Ec:6.3.2.5, encoded by 658089.3.2522.peg or 658089.3.2523.peg.

Genes: 658089.3.1839_15.peg, 658089.3.2925_9.peg, 658089.3.2522.peg, 658089.3.2523.peg

Subsystem: COA SYNTHESIS